O_786 (SysBioChalmers/EnzymeConstrained_humanModels): Beta oxidation of unsaturated fatty acids (n-7) (peroxisomal)
Organism: Homo sapiens
8 reactions and 9 genes.

1. HMR_3356, EC 1.3.3.6
   (13Z)-eicosenoyl-CoA + O2 → H2O2 + trans,cis-2,13-eicosadienoyl-CoA  (peroxisome)
   Genes: ACOX3 or ACOX1

2. HMR_3357, EC 4.2.1.17
   H2O + trans,cis-2,13-eicosadienoyl-CoA → 3(S)-hydroxy-13-cis-eicosenoyl-CoA  (peroxisome)
   Genes: HADHA and EHHADH and ECI1 and ECI2

3. HMR_3358, EC 1.1.1.35, 1.1.1.211
   3(S)-hydroxy-13-cis-eicosenoyl-CoA + NAD+ → 3-oxo-13-cis-eicosenoyl-CoA + H+ + NADH  (peroxisome)
   Genes: ACAA1 and EHHADH and HSD17B4

4. HMR_3359, EC 2.3.1.16
   3-oxo-13-cis-eicosenoyl-CoA + CoA → acetyl-CoA + cis-vaccenoyl-CoA  (peroxisome)
   Genes: ACAA1 and MYO5B

5. HMR_3360, EC 1.3.3.6
   cis-vaccenoyl-CoA + O2 → H2O2 + trans,cis-octadeca-2,11-dienoyl-CoA  (peroxisome)
   Genes: ACOX3 or ACOX1

6. HMR_3361, EC 4.2.1.17
   H2O + trans,cis-octadeca-2,11-dienoyl-CoA → (S)-3-hydroxy-11-cis-octadecenoyl-CoA  (peroxisome)
   Genes: HADHA and EHHADH and ECI1 and ECI2

7. HMR_3362, EC 1.1.1.35, 1.1.1.211
   (S)-3-hydroxy-11-cis-octadecenoyl-CoA + NAD+ → 3-oxo-11-cis-octadecenoyl-CoA + H+ + NADH  (peroxisome)
   Genes: ACAA1 and EHHADH and HSD17B4

8. HMR_3363, EC 2.3.1.16
   3-oxo-11-cis-octadecenoyl-CoA + CoA → acetyl-CoA + palmitoleoyl-CoA  (peroxisome)
   Genes: ACAA1 and MYO5B

Genes: ACOX3, ACOX1, HADHA, EHHADH, ECI1, ECI2, ACAA1, HSD17B4, MYO5B